Mergem of model_cgriseus translated to metanetx (mergem v1.1.0) (natJimenez/eukaryo_methods): Chlorocyclohexane and chlorobenzene degradation
Organism: an organism or community that the file does not name
3 reactions.
The model file names no subsystems; reactions are grouped by the subsystem or pathway that their identifiers have in BiGG, VMH, KEGG or MetaCyc, so a group may be only a fragment of its pathway.

1. 2-Chloro-2,5-dihydro-5-oxofuran-2-acetate <=> cis-4-Carboxymethylenebut-2-en-4-olide + Hydrochloric acid (R04500__cytop)
   2-Chloro-2,5-dihydro-5-oxofuran-2-acetate <-> cis-4-Carboxymethylenebut-2-en-4-olide + Hydrochloric acid  (cytoplasmic)

2. 1,2,4-Trichlorobenzene + Hydrochloric acid <=> 1,3,4,6-Tetrachloro-1,4-cyclohexadiene (R05483__cytop)
   1,2,4-Trichlorobenzene + Hydrochloric acid <-> 1,3,4,6-Tetrachloro-1,4-cyclohexadiene  (cytoplasmic)

3. 2,4,5-Trichloro-2,5-cyclohexadiene-1-ol <=> 2,5-Dichlorophenol + Hydrochloric acid (R05484__cytop)
   2,4,5-Trichloro-2,5-cyclohexadiene-1-ol <-> 2,5-Dichlorophenol + Hydrochloric acid  (cytoplasmic)